Diaphorobacter-nitroreducens (paromita98/RECONSTRUCTION-OF-GENOME-SCALE-METABOLIC-MODEL): nucleoside and nucleotide degradation (archaea)
Organism: Diaphorobacter nitroreducens
13 reactions and 2 genes.

1. Adenosine:phosphate alpha-D-ribosyltransferase (rxn01138_c0), EC 2.4.2.1
   Phosphate + Adenosine ⇌ Adenine + Ribose 1-phosphate  (cytosol)
   Genes: NZ_CP016278_1_1260045_1259230 or NZ_CP016278_1_556002_555688

2. Deoxyadenosine:orthophosphate ribosyltransferase (rxn01859_c0), EC 2.4.2.1
   Phosphate + Deoxyadenosine ⇌ Adenine + deoxyribose-1-phosphate  (cytosol)
   Genes: NZ_CP016278_1_1260045_1259230 or NZ_CP016278_1_556002_555688

3. Deoxyguanosine:orthophosphate ribosyltransferase (rxn01446_c0), EC 2.4.2.1
   Phosphate + Deoxyguanosine ⇌ Guanine + deoxyribose-1-phosphate  (cytosol)
   Genes: NZ_CP016278_1_1260045_1259230 or NZ_CP016278_1_556002_555688

4. guanosine:phosphate alpha-D-ribosyltransferase (rxn01548_c0), EC 2.4.2.1
   Phosphate + Guanosine ⇌ Ribose 1-phosphate + Guanine  (cytosol)
   Genes: NZ_CP016278_1_1260045_1259230 or NZ_CP016278_1_556002_555688

5. inosine:phosphate alpha-D-ribosyltransferase (rxn01358_c0), EC 2.4.2.1
   Phosphate + Inosine ⇌ Ribose 1-phosphate + HYXN  (cytosol)
   Genes: NZ_CP016278_1_1260045_1259230 or NZ_CP016278_1_556002_555688

6. Deoxyinosine:orthophosphate ribosyltransferase (rxn01985_c0), EC 2.4.2.1
   Phosphate + Deoxyinosine ⇌ HYXN + deoxyribose-1-phosphate  (cytosol)
   Genes: NZ_CP016278_1_1260045_1259230 or NZ_CP016278_1_556002_555688

7. deoxyuridine:orthophosphate 2-deoxy-D-ribosyltransferase (rxn01799_c0), EC 2.4.2.1
   Phosphate + Deoxyuridine ⇌ Uracil + deoxyribose-1-phosphate  (cytosol)
   Genes: NZ_CP016278_1_1260045_1259230 or NZ_CP016278_1_556002_555688

8. Uridine:phosphate alpha-D-ribosyltransferase (rxn01366_c0), EC 2.4.2.2, 2.4.2.3
   Phosphate + Uridine ⇌ Uracil + Ribose 1-phosphate  (cytosol)
   Genes: NZ_CP016278_1_556002_555688

9. purine-nucleoside:phosphate ribosyltransferase (rxn01684_c0), EC 2.4.2.1
   Phosphate + Nebularine ⇌ Ribose 1-phosphate + Purine  (cytosol)
   Genes: NZ_CP016278_1_1260045_1259230 or NZ_CP016278_1_556002_555688

10. 5-fluorouridine:phosphate alpha-D-ribosyltransferase (rxn11757_c0), EC 2.4.2.2, 2.4.2.3
   Ribose 1-phosphate + 5-FU ⇌ Phosphate + 5-Fluorouridine  (cytosol)
   Genes: NZ_CP016278_1_556002_555688

11. N-Ribosylnicotinamide:orthophosphate ribosyltransferase (rxn01646_c0), EC 2.4.2.1
   Phosphate + N-Ribosylnicotinamide → H+ + Nicotinamide + Ribose 1-phosphate  (cytosol)
   Genes: NZ_CP016278_1_1260045_1259230 or NZ_CP016278_1_556002_555688

12. Nicotinate D-ribonucleoside:orthophosphate ribosyltransferase (rxn01647_c0), EC 2.4.2.1
   Phosphate + Nicotinate D-ribonucleoside → H+ + Ribose 1-phosphate + Niacin  (cytosol)
   Genes: NZ_CP016278_1_1260045_1259230 or NZ_CP016278_1_556002_555688

13. Xanthosine:orthophosphate ribosyltransferase (rxn01649_c0), EC 2.4.2.1
   Phosphate + Xanthosine → Ribose 1-phosphate + XAN  (cytosol)
   Genes: NZ_CP016278_1_1260045_1259230 or NZ_CP016278_1_556002_555688